AGORA2 Enterobacter timonensis DSM 101775: Ascorbate and aldarate metabolism
Organism: Enterobacter timonensis DSM 101775
6 reactions and 4 genes.

1. L-ascorbate 6-phosphate lactonase (ASCBPL), EC 3.1.1.-
   L-ascorbate-6-phosphate + H2O -> 3-keto-L-gulonate-6-phosphate + H+  (cytosol)
   Genes: BN3796_RS07350
   MetaNetX MNXR68413

2. galactarate dehydratase (GALCTD), EC 4.2.1.42
   D-Galactarate -> 5-Dehydro-4-deoxy-D-glucarate + H2O  (cytosol)
   Genes: BN3796_RS04130
   MetaNetX MNXR2498

3. 5-dehydro-4-deoxyglucarate aldolase (GLCRAL), EC 4.1.2.20
   5-Dehydro-4-deoxy-D-glucarate -> 2-Hydroxy-3-oxopropanoate + Pyruvate  (cytosol)
   Genes: BN3796_RS04140
   MetaNetX MNXR2674

4. 2-dehydro-3-deoxyglucarate aldolase (EC 4.1.2.20) (2DH3DGLCA)
   2-Hydroxy-3-oxopropanoate + Pyruvate <-> 2-Dehydro-3-deoxy-D-glucarate  (cytosol)
   Genes: BN3796_RS04140
   MetaNetX MNXR6097

5. glucarate dehydratase (GLCRD), EC 4.2.1.40
   D-glucarate(2-) -> 5-Dehydro-4-deoxy-D-glucarate + H2O  (cytosol)
   Genes: BN3796_RS05405
   MetaNetX MNXR2675

6. D-glucarate hydro-lyase (GLCRHL), EC 4.2.1.40
   D-glucarate(2-) -> 2-Dehydro-3-deoxy-D-glucarate + H2O  (cytosol)
   Genes: BN3796_RS05405
   MetaNetX MNXR17798

Genes: BN3796_RS04140, BN3796_RS07350, BN3796_RS04130, BN3796_RS05405